Glycerolipid metabolism in Saccharomyces cerevisiae S288C (part 1 of 2)
Subsystem of Model Exported from COBRA Toolbox (hongzhonglu/yeast_GEM_multi_omics_analysis), a genome-scale metabolic model of Saccharomyces cerevisiae S288C. It holds 200 reactions and 25 genes.

- D-glyceraldehyde + H+ + NADPH -> glycerol + NADP(+) in the cytoplasm. alcohol dehydrogenase (glycerol, NADP), encoded by YPR1 [YDR368W] or GRE3 [YHR104W].
- ATP + glycerone -> ADP + dihydroxyacetone phosphate + H+ in the cytoplasm. dihydroxyacetone kinase, encoded by DAK2 [YFL053W] or DAK1 [YML070W].
- glycerol 3-phosphate + H2O -> glycerol + phosphate in the cytoplasm. glycerol-3-phosphatase, encoded by GPP2 [YER062C] or GPP1 [YIL053W].
- 2 H+ + palmitoyl-CoA + glycerol 3-phosphate -> coenzyme A + 1-acyl-sn-glycerol 3-phosphate (16:0) in the cytoplasm. glycerol-3-phosphate acyltransferase (16:0), ER membrane, encoded by SCT1 [YBL011W] or GPT2 [YKR067W]. model.S(1281,1000) curated (PR #222)
- palmitoleoyl-CoA(4-) + 1-acyl-sn-glycerol 3-phosphate (16:0) -> coenzyme A + phosphatidate (1-16:0, 2-16:1) in the cytoplasm. 1-acyl-sn-glycerol-3-phosphate acyltransferase (1-16:0, 2-16:1), ER membrane, encoded by ALE1 [YOR175C].
- oleoyl-CoA + 1-acyl-sn-glycerol 3-phosphate (16:0) -> coenzyme A + phosphatidate (1-16:0, 2-18:1) in the cytoplasm. 1-acyl-sn-glycerol-3-phosphate acyltransferase (1-16:0, 2-18:1), ER membrane, encoded by SLC1 [YDL052C] or ALE1 [YOR175C].
- H2O + phosphatidate (1-16:0, 2-18:1) -> 2 H+ + phosphate + diglyceride (1-16:0, 2-18:1) in the cytoplasm. PA phosphatase (1-16:0, 2-18:1), ER membrane, encoded by PAH1 [YMR165C]. model.S(1281,1037) curated (PR #222)
- palmitoyl-CoA + diglyceride (1-16:0, 2-18:1) -> coenzyme A + triglyceride (1-16:0, 2-18:1, 3-16:0) in the cytoplasm. diacylglycerol acyltransferase (1-16:0, 2-18:1, 3-16:0), ER membrane, encoded by ARE1 [YCR048W] or ARE2 [YNR019W] or DGA1 [YOR245C].
- palmitoleoyl-CoA(4-) + diglyceride (1-16:0, 2-18:1) -> coenzyme A + triglyceride (1-16:0, 2-18:1, 3-16:1) in the cytoplasm. diacylglycerol acyltransferase (1-16:0, 2-18:1, 3-16:1), ER membrane, encoded by ARE1 [YCR048W] or ARE2 [YNR019W] or DGA1 [YOR245C].
- diglyceride (1-16:0, 2-18:1) + phosphatidylethanolamine (1-16:0, 2-16:1) <-> triglyceride (1-16:0, 2-18:1, 3-16:1) + 1-acylglycerophosphoethanolamine (16:0) in the cytoplasm. PE (1-16:0, 2-16:1) diacylglycerol (1-16:0, 2-18:1) acyltransferase, ER membrane, encoded by LRO1 [YNR008W].
- diglyceride (1-16:0, 2-18:1) + phosphatidylcholine (1-18:1, 2-16:1) <-> triglyceride (1-16:0, 2-18:1, 3-16:1) + 1-acylglycerophosphocholine (18:1) in the cytoplasm. PC (1-18:1, 2-16:1) diacylglycerol (1-16:0, 2-18:1) acyltransferase, ER membrane, encoded by LRO1 [YNR008W].
- diglyceride (1-18:0, 2-16:1) + phosphatidylcholine (1-18:1, 2-18:1) <-> triglyceride (1-18:0, 2-16:1, 3-18:1) + 1-acylglycerophosphocholine (18:1) in the cytoplasm. PC (1-18:1, 2-18:1) diacylglycerol (1-18:0, 2-16:1) acyltransferase, ER membrane, encoded by LRO1 [YNR008W].
- stearoyl-CoA + diglyceride (1-16:0, 2-18:1) -> coenzyme A + triglyceride (1-16:0, 2-18:1, 3-18:0) in the cytoplasm. diacylglycerol acyltransferase (1-16:0, 2-18:1, 3-18:0), ER membrane, encoded by ARE1 [YCR048W] or ARE2 [YNR019W] or DGA1 [YOR245C].
- oleoyl-CoA + diglyceride (1-16:0, 2-18:1) -> coenzyme A + triglyceride (1-16:0, 2-18:1, 3-18:1) in the cytoplasm. diacylglycerol acyltransferase (1-16:0, 2-18:1, 3-18:1), ER membrane, encoded by ARE1 [YCR048W] or ARE2 [YNR019W] or DGA1 [YOR245C].
- 2 H+ + palmitoleoyl-CoA(4-) + glycerol 3-phosphate -> coenzyme A + 1-acyl-sn-glycerol 3-phosphate (16:1) in the cytoplasm. glycerol-3-phosphate acyltransferase (16:1), ER membrane, encoded by SCT1 [YBL011W] or GPT2 [YKR067W]. model.S(1281,1001) curated (PR #222)
- palmitoleoyl-CoA(4-) + 1-acyl-sn-glycerol 3-phosphate (16:1) -> coenzyme A + phosphatidate (1-16:1, 2-16:1) in the cytoplasm. 1-acyl-sn-glycerol-3-phosphate acyltransferase (1-16:1, 2-16:1), ER membrane, encoded by ALE1 [YOR175C].
- H2O + phosphatidate (1-16:1, 2-16:1) -> 2 H+ + phosphate + diglyceride (1-16:1, 2-16:1) in the cytoplasm. PA phosphatase (1-16:1, 2-16:1), ER membrane, encoded by PAH1 [YMR165C]. model.S(1281,1038) curated (PR #222)
- palmitoyl-CoA + diglyceride (1-16:1, 2-16:1) -> coenzyme A + triglyceride (1-16:1, 2-16:1, 3-16:0) in the cytoplasm. diacylglycerol acyltransferase (1-16:1, 2-16:1, 3-16:0), ER membrane, encoded by ARE1 [YCR048W] or ARE2 [YNR019W] or DGA1 [YOR245C].
- palmitoleoyl-CoA(4-) + diglyceride (1-16:1, 2-16:1) -> coenzyme A + triglyceride (1-16:1, 2-16:1, 3-16:1) in the cytoplasm. diacylglycerol acyltransferase (1-16:1, 2-16:1, 3-16:1), ER membrane, encoded by ARE1 [YCR048W] or ARE2 [YNR019W] or DGA1 [YOR245C].
- diglyceride (1-16:1, 2-16:1) + phosphatidylethanolamine (1-18:1, 2-16:1) <-> triglyceride (1-16:1, 2-16:1, 3-16:1) + 1-acylglycerophosphoethanolamine (18:1) in the cytoplasm. PE (1-18:1, 2-16:1) diacylglycerol (1-16:1, 2-16:1) acyltransferase, ER membrane, encoded by LRO1 [YNR008W].
- diglyceride (1-16:0, 2-16:1) + phosphatidylethanolamine (1-18:1, 2-18:1) <-> triglyceride (1-16:0, 2-16:1, 3-18:1) + 1-acylglycerophosphoethanolamine (18:1) in the cytoplasm. PE (1-18:1, 2-18:1) diacylglycerol (1-16:0, 2-16:1) acyltransferase, ER membrane, encoded by LRO1 [YNR008W].
- stearoyl-CoA + diglyceride (1-16:1, 2-16:1) -> coenzyme A + triglyceride (1-16:1, 2-16:1, 3-18:0) in the cytoplasm. diacylglycerol acyltransferase (1-16:1, 2-16:1, 3-18:0), ER membrane, encoded by ARE1 [YCR048W] or ARE2 [YNR019W] or DGA1 [YOR245C].
- oleoyl-CoA + diglyceride (1-16:1, 2-16:1) -> coenzyme A + triglyceride (1-16:1, 2-16:1, 3-18:1) in the cytoplasm. diacylglycerol acyltransferase (1-16:1, 2-16:1, 3-18:1), ER membrane, encoded by ARE1 [YCR048W] or ARE2 [YNR019W] or DGA1 [YOR245C].
- diglyceride (1-16:1, 2-16:1) + phosphatidylethanolamine (1-18:0, 2-18:1) <-> triglyceride (1-16:1, 2-16:1, 3-18:1) + 1-acylglycerophosphoethanolamine (18:0) in the cytoplasm. PE (1-18:0, 2-18:1) diacylglycerol (1-16:1, 2-16:1) acyltransferase, ER membrane, encoded by LRO1 [YNR008W].
- oleoyl-CoA + 1-acyl-sn-glycerol 3-phosphate (16:1) -> coenzyme A + phosphatidate (1-16:1, 2-18:1) in the cytoplasm. 1-acyl-sn-glycerol-3-phosphate acyltransferase (1-16:1, 2-18:1), ER membrane, encoded by SLC1 [YDL052C] or ALE1 [YOR175C].
- 2 H+ + stearoyl-CoA + glycerol 3-phosphate -> coenzyme A + 1-acyl-sn-glycerol 3-phosphate (18:0) in the cytoplasm. glycerol-3-phosphate acyltransferase (18:0), ER membrane, encoded by GPT2 [YKR067W]. model.S(1281,1002) curated (PR #222)
- palmitoleoyl-CoA(4-) + 1-acyl-sn-glycerol 3-phosphate (18:0) -> coenzyme A + phosphatidate (1-18:0, 2-16:1) in the cytoplasm. 1-acyl-sn-glycerol-3-phosphate acyltransferase (1-18:0, 2-16:1), ER membrane, encoded by ALE1 [YOR175C].
- H2O + phosphatidate (1-18:0, 2-16:1) -> 2 H+ + phosphate + diglyceride (1-18:0, 2-16:1) in the cytoplasm. PA phosphatase (1-18:0, 2-16:1), ER membrane, encoded by PAH1 [YMR165C]. model.S(1281,1040) curated (PR #222)
- palmitoyl-CoA + diglyceride (1-18:0, 2-16:1) -> coenzyme A + triglyceride (1-18:0, 2-16:1, 3-16:0) in the cytoplasm. diacylglycerol acyltransferase (1-18:0, 2-16:1, 3-16:0), ER membrane, encoded by ARE1 [YCR048W] or ARE2 [YNR019W] or DGA1 [YOR245C].
- palmitoleoyl-CoA(4-) + diglyceride (1-18:0, 2-16:1) -> coenzyme A + triglyceride (1-18:0, 2-16:1, 3-16:1) in the cytoplasm. diacylglycerol acyltransferase (1-18:0, 2-16:1, 3-16:1), ER membrane, encoded by ARE1 [YCR048W] or ARE2 [YNR019W] or DGA1 [YOR245C].
- stearoyl-CoA + diglyceride (1-18:0, 2-16:1) -> coenzyme A + triglyceride (1-18:0, 2-16:1, 3-18:0) in the cytoplasm. diacylglycerol acyltransferase (1-18:0, 2-16:1, 3-18:0), ER membrane, encoded by ARE1 [YCR048W] or ARE2 [YNR019W] or DGA1 [YOR245C].
- oleoyl-CoA + diglyceride (1-18:0, 2-16:1) -> coenzyme A + triglyceride (1-18:0, 2-16:1, 3-18:1) in the cytoplasm. diacylglycerol acyltransferase (1-18:0, 2-16:1, 3-18:1), ER membrane, encoded by ARE1 [YCR048W] or ARE2 [YNR019W] or DGA1 [YOR245C].
- oleoyl-CoA + 1-acyl-sn-glycerol 3-phosphate (18:0) -> coenzyme A + phosphatidate (1-18:0, 2-18:1) in the cytoplasm. 1-acyl-sn-glycerol-3-phosphate acyltransferase (1-18:0, 2-18:1), ER membrane, encoded by SLC1 [YDL052C] or ALE1 [YOR175C].
- H2O + phosphatidate (1-18:0, 2-18:1) -> 2 H+ + phosphate + diglyceride (1-18:0, 2-18:1) in the cytoplasm. PA phosphatase (1-18:0, 2-18:1), ER membrane, encoded by PAH1 [YMR165C]. model.S(1281,1041) curated (PR #222)
- palmitoyl-CoA + diglyceride (1-18:0, 2-18:1) -> coenzyme A + triglyceride (1-18:0, 2-18:1, 3-16:0) in the cytoplasm. diacylglycerol acyltransferase (1-18:0, 2-18:1, 3-16:0), ER membrane, encoded by ARE1 [YCR048W] or ARE2 [YNR019W] or DGA1 [YOR245C].
- palmitoleoyl-CoA(4-) + diglyceride (1-18:0, 2-18:1) -> coenzyme A + triglyceride (1-18:0, 2-18:1, 3-16:1) in the cytoplasm. diacylglycerol acyltransferase (1-18:0, 2-18:1, 3-16:1), ER membrane, encoded by ARE1 [YCR048W] or ARE2 [YNR019W] or DGA1 [YOR245C].
- stearoyl-CoA + diglyceride (1-18:0, 2-18:1) -> coenzyme A + triglyceride (1-18:0, 2-18:1, 3-18:0) in the cytoplasm. diacylglycerol acyltransferase (1-18:0, 2-18:1, 3-18:0), ER membrane, encoded by ARE1 [YCR048W] or ARE2 [YNR019W] or DGA1 [YOR245C].
- oleoyl-CoA + diglyceride (1-18:0, 2-18:1) -> coenzyme A + triglyceride (1-18:0, 2-18:1, 3-18:1) in the cytoplasm. diacylglycerol acyltransferase (1-18:0, 2-18:1, 3-18:1), ER membrane, encoded by ARE1 [YCR048W] or ARE2 [YNR019W] or DGA1 [YOR245C].
- 2 H+ + oleoyl-CoA + glycerol 3-phosphate -> coenzyme A + 1-acyl-sn-glycerol 3-phosphate (18:1) in the cytoplasm. glycerol-3-phosphate acyltransferase (18:1), ER membrane, encoded by GPT2 [YKR067W]. model.S(1281,1003) curated (PR #222)
- palmitoleoyl-CoA(4-) + 1-acyl-sn-glycerol 3-phosphate (18:1) -> coenzyme A + phosphatidate (1-18:1, 2-16:1) in the cytoplasm. 1-acyl-sn-glycerol-3-phosphate acyltransferase (1-18:1, 2-16:1), ER membrane, encoded by ALE1 [YOR175C].
- oleoyl-CoA + 1-acyl-sn-glycerol 3-phosphate (18:1) -> coenzyme A + phosphatidate (1-18:1, 2-18:1) in the cytoplasm. 1-acyl-sn-glycerol-3-phosphate acyltransferase (1-18:1, 2-18:1), ER membrane, encoded by SLC1 [YDL052C] or ALE1 [YOR175C].
- 2 H+ + palmitoyl-CoA + dihydroxyacetone phosphate -> coenzyme A + acylglycerone phosphate (16:0) in the cytoplasm. dihydroxyacetone phosphate acyltransferase (16:0), ER membrane, encoded by SCT1 [YBL011W] or GPT2 [YKR067W]. model.S(1281,1004) curated (PR #222)
- 2 H+ + palmitoleoyl-CoA(4-) + dihydroxyacetone phosphate -> coenzyme A + acylglycerone phosphate (16:1) in the cytoplasm. dihydroxyacetone phosphate acyltransferase (16:1), ER membrane, encoded by SCT1 [YBL011W] or GPT2 [YKR067W]. model.S(1281,1005) curated (PR #222)
- 2 H+ + stearoyl-CoA + dihydroxyacetone phosphate -> coenzyme A + acylglycerone phosphate (18:0) in the cytoplasm. dihydroxyacetone phosphate acyltransferase (18:0), ER membrane, encoded by GPT2 [YKR067W]. model.S(1281,1006) curated (PR #222)
- 2 H+ + oleoyl-CoA + dihydroxyacetone phosphate -> coenzyme A + acylglycerone phosphate (18:1) in the cytoplasm. dihydroxyacetone phosphate acyltransferase (18:1), ER membrane, encoded by GPT2 [YKR067W]. model.S(1281,1007) curated (PR #222)
- glycerol 3-phosphate + 2 H+ + palmitoyl-CoA -> coenzyme A + 1-acyl-sn-glycerol 3-phosphate (16:0) in the cytoplasm. glycerol-3-phosphate acyltransferase (16:0), lipid particle, encoded by GPT2 [YKR067W]. model.S(1281,1008) curated (PR #222)
- oleoyl-CoA + 1-acyl-sn-glycerol 3-phosphate (16:0) -> coenzyme A + phosphatidate (1-16:0, 2-18:1) in the cytoplasm. 1-acyl-sn-glycerol-3-phosphate acyltransferase (1-16:0, 2-18:1), lipid particle, encoded by SLC1 [YDL052C] or TGL4 [YKR089C] or TGL5 [YOR081C].
- glycerol 3-phosphate + 2 H+ + palmitoleoyl-CoA(4-) -> coenzyme A + 1-acyl-sn-glycerol 3-phosphate (16:1) in the cytoplasm. glycerol-3-phosphate acyltransferase (16:1), lipid particle, encoded by GPT2 [YKR067W]. model.S(1281,1009) curated (PR #222)
- oleoyl-CoA + 1-acyl-sn-glycerol 3-phosphate (16:1) -> coenzyme A + phosphatidate (1-16:1, 2-18:1) in the cytoplasm. 1-acyl-sn-glycerol-3-phosphate acyltransferase (1-16:1, 2-18:1), lipid particle, encoded by SLC1 [YDL052C] or TGL4 [YKR089C] or TGL5 [YOR081C].
- glycerol 3-phosphate + 2 H+ + stearoyl-CoA -> coenzyme A + 1-acyl-sn-glycerol 3-phosphate (18:0) in the cytoplasm. glycerol-3-phosphate acyltransferase (18:0), lipid particle, encoded by GPT2 [YKR067W]. model.S(1281,1010) curated (PR #222)
- oleoyl-CoA + 1-acyl-sn-glycerol 3-phosphate (18:0) -> coenzyme A + phosphatidate (1-18:0, 2-18:1) in the cytoplasm. 1-acyl-sn-glycerol-3-phosphate acyltransferase (1-18:0, 2-18:1), lipid particle, encoded by SLC1 [YDL052C] or TGL4 [YKR089C] or TGL5 [YOR081C].
- glycerol 3-phosphate + 2 H+ + oleoyl-CoA -> coenzyme A + 1-acyl-sn-glycerol 3-phosphate (18:1) in the cytoplasm. glycerol-3-phosphate acyltransferase (18:1), lipid particle, encoded by GPT2 [YKR067W]. model.S(1281,1011) curated (PR #222)
- oleoyl-CoA + 1-acyl-sn-glycerol 3-phosphate (18:1) -> coenzyme A + phosphatidate (1-18:1, 2-18:1) in the cytoplasm. 1-acyl-sn-glycerol-3-phosphate acyltransferase (1-18:1, 2-18:1), lipid particle, encoded by SLC1 [YDL052C] or TGL4 [YKR089C] or TGL5 [YOR081C].
- dihydroxyacetone phosphate + 2 H+ + palmitoyl-CoA -> coenzyme A + acylglycerone phosphate (16:0) in the cytoplasm. dihydroxyacetone phosphate acyltransferase (16:0), lipid particle, encoded by GPT2 [YKR067W]. model.S(605,1012) curated (PR #222)
- dihydroxyacetone phosphate + 2 H+ + palmitoleoyl-CoA(4-) -> coenzyme A + acylglycerone phosphate (16:1) in the cytoplasm. dihydroxyacetone phosphate acyltransferase (16:1), lipid particle, encoded by GPT2 [YKR067W]. model.S(605,1013) curated (PR #222)
- dihydroxyacetone phosphate + 2 H+ + stearoyl-CoA -> coenzyme A + acylglycerone phosphate (18:0) in the cytoplasm. dihydroxyacetone phosphate acyltransferase (18:0), lipid particle, encoded by GPT2 [YKR067W]. model.S(605,1014) curated (PR #222)
- dihydroxyacetone phosphate + 2 H+ + oleoyl-CoA -> coenzyme A + acylglycerone phosphate (18:1) in the cytoplasm. dihydroxyacetone phosphate acyltransferase (18:1), lipid particle, encoded by GPT2 [YKR067W]. model.S(605,1015) curated (PR #222)
- palmitoyl-CoA + diglyceride (1-16:0, 2-16:1) -> coenzyme A + triglyceride (1-16:0, 2-16:1, 3-16:0) in the cytoplasm. diacylglycerol acyltransferase (1-16:0, 2-16:1, 3-16:0), ER membrane, encoded by ARE1 [YCR048W] or ARE2 [YNR019W] or DGA1 [YOR245C].
- palmitoyl-CoA + diglyceride (1-16:1, 2-18:1) -> coenzyme A + triglyceride (1-16:1, 2-18:1, 3-16:0) in the cytoplasm. diacylglycerol acyltransferase (1-16:1, 2-18:1, 3-16:0), ER membrane, encoded by ARE1 [YCR048W] or ARE2 [YNR019W] or DGA1 [YOR245C].
- palmitoyl-CoA + diglyceride (1-18:1, 2-16:1) -> coenzyme A + triglyceride (1-18:1, 2-16:1, 3-16:0) in the cytoplasm. diacylglycerol acyltransferase (1-18:1, 2-16:1, 3-16:0), ER membrane, encoded by ARE1 [YCR048W] or ARE2 [YNR019W] or DGA1 [YOR245C].
- palmitoyl-CoA + diglyceride (1-18:1, 2-18:1) -> coenzyme A + triglyceride (1-18:1, 2-18:1, 3-16:0) in the cytoplasm. diacylglycerol acyltransferase (1-18:1, 2-18:1, 3-16:0), ER membrane, encoded by ARE1 [YCR048W] or ARE2 [YNR019W] or DGA1 [YOR245C].
- palmitoleoyl-CoA(4-) + diglyceride (1-16:0, 2-16:1) -> coenzyme A + triglyceride (1-16:0, 2-16:1, 3-16:1) in the cytoplasm. diacylglycerol acyltransferase (1-16:0, 2-16:1, 3-16:1), ER membrane, encoded by ARE1 [YCR048W] or ARE2 [YNR019W] or DGA1 [YOR245C].
- palmitoleoyl-CoA(4-) + diglyceride (1-16:1, 2-18:1) -> coenzyme A + triglyceride (1-16:1, 2-18:1, 3-16:1) in the cytoplasm. diacylglycerol acyltransferase (1-16:1, 2-18:1, 3-16:1), ER membrane, encoded by ARE1 [YCR048W] or ARE2 [YNR019W] or DGA1 [YOR245C].
- palmitoleoyl-CoA(4-) + diglyceride (1-18:1, 2-16:1) -> coenzyme A + triglyceride (1-18:1, 2-16:1, 3-16:1) in the cytoplasm. diacylglycerol acyltransferase (1-18:1, 2-16:1, 3-16:1), ER membrane, encoded by ARE1 [YCR048W] or ARE2 [YNR019W] or DGA1 [YOR245C].
- palmitoleoyl-CoA(4-) + diglyceride (1-18:1, 2-18:1) -> coenzyme A + triglyceride (1-18:1, 2-18:1, 3-16:1) in the cytoplasm. diacylglycerol acyltransferase (1-18:1, 2-18:1, 3-16:1), ER membrane, encoded by ARE1 [YCR048W] or ARE2 [YNR019W] or DGA1 [YOR245C].
- stearoyl-CoA + diglyceride (1-16:0, 2-16:1) -> coenzyme A + triglyceride (1-16:0, 2-16:1, 3-18:0) in the cytoplasm. diacylglycerol acyltransferase (1-16:0, 2-16:1, 3-18:0), ER membrane, encoded by ARE1 [YCR048W] or ARE2 [YNR019W] or DGA1 [YOR245C].
- stearoyl-CoA + diglyceride (1-16:1, 2-18:1) -> coenzyme A + triglyceride (1-16:1, 2-18:1, 3-18:0) in the cytoplasm. diacylglycerol acyltransferase (1-16:1, 2-18:1, 3-18:0), ER membrane, encoded by ARE1 [YCR048W] or ARE2 [YNR019W] or DGA1 [YOR245C].
- stearoyl-CoA + diglyceride (1-18:1, 2-16:1) -> coenzyme A + triglyceride (1-18:1, 2-16:1, 3-18:0) in the cytoplasm. diacylglycerol acyltransferase (1-18:1, 2-16:1, 3-18:0), ER membrane, encoded by ARE1 [YCR048W] or ARE2 [YNR019W] or DGA1 [YOR245C].
- stearoyl-CoA + diglyceride (1-18:1, 2-18:1) -> coenzyme A + triglyceride (1-18:1, 2-18:1, 3-18:0) in the cytoplasm. diacylglycerol acyltransferase (1-18:1, 2-18:1, 3-18:0), ER membrane, encoded by ARE1 [YCR048W] or ARE2 [YNR019W] or DGA1 [YOR245C].
- oleoyl-CoA + diglyceride (1-16:0, 2-16:1) -> coenzyme A + triglyceride (1-16:0, 2-16:1, 3-18:1) in the cytoplasm. diacylglycerol acyltransferase (1-16:0, 2-16:1, 3-18:1), ER membrane, encoded by ARE1 [YCR048W] or ARE2 [YNR019W] or DGA1 [YOR245C].
- oleoyl-CoA + diglyceride (1-16:1, 2-18:1) -> coenzyme A + triglyceride (1-16:1, 2-18:1, 3-18:1) in the cytoplasm. diacylglycerol acyltransferase (1-16:1, 2-18:1, 3-18:1), ER membrane, encoded by ARE1 [YCR048W] or ARE2 [YNR019W] or DGA1 [YOR245C].
- oleoyl-CoA + diglyceride (1-18:1, 2-16:1) -> coenzyme A + triglyceride (1-18:1, 2-16:1, 3-18:1) in the cytoplasm. diacylglycerol acyltransferase (1-18:1, 2-16:1, 3-18:1), ER membrane, encoded by ARE1 [YCR048W] or ARE2 [YNR019W] or DGA1 [YOR245C].
- oleoyl-CoA + diglyceride (1-18:1, 2-18:1) -> coenzyme A + triglyceride (1-18:1, 2-18:1, 3-18:1) in the cytoplasm. diacylglycerol acyltransferase (1-18:1, 2-18:1, 3-18:1), ER membrane, encoded by ARE1 [YCR048W] or ARE2 [YNR019W] or DGA1 [YOR245C].
- H2O + 1-acyl-sn-glycerol 3-phosphate (16:0) -> 2 H+ + phosphate + 1-monoglyceride (16:0) in the cytoplasm. lysoPA phosphatase (16:0), cytoplasm, encoded by PHM8 [YER037W]. model.S(601,1914) curated (PR #222)
- H2O + 1-acyl-sn-glycerol 3-phosphate (16:1) -> 2 H+ + phosphate + 1-monoglyceride (16:1) in the cytoplasm. lysoPA phosphatase (16:1), cytoplasm, encoded by PHM8 [YER037W]. model.S(601,1915) curated (PR #222)
- H2O + 1-acyl-sn-glycerol 3-phosphate (18:0) -> 2 H+ + phosphate + 1-monoglyceride (18:0) in the cytoplasm. lysoPA phosphatase (18:0), cytoplasm, encoded by PHM8 [YER037W]. model.S(601,1916) curated (PR #222)
- H2O + 1-acyl-sn-glycerol 3-phosphate (18:1) -> 2 H+ + phosphate + 1-monoglyceride (18:1) in the cytoplasm. lysoPA phosphatase (18:1), cytoplasm, encoded by PHM8 [YER037W]. model.S(601,1917) curated (PR #222)
- H2O + 1-acyl-sn-glycerol 3-phosphate (16:0) -> phosphate + 2 H+ + 1-monoglyceride (16:0) in the cytoplasm. lysoPA phosphatase (16:0), vacuolar membrane, encoded by DPP1 [YDR284C]. model.S(1658,1918) curated (PR #222)
- H2O + 1-acyl-sn-glycerol 3-phosphate (16:1) -> phosphate + 2 H+ + 1-monoglyceride (16:1) in the cytoplasm. lysoPA phosphatase (16:1), vacuolar membrane, encoded by DPP1 [YDR284C]. model.S(1658,1919) curated (PR #222)
- H2O + 1-acyl-sn-glycerol 3-phosphate (18:0) -> phosphate + 2 H+ + 1-monoglyceride (18:0) in the cytoplasm. lysoPA phosphatase (18:0), vacuolar membrane, encoded by DPP1 [YDR284C]. model.S(1658,1920) curated (PR #222)
- H2O + 1-acyl-sn-glycerol 3-phosphate (18:1) -> phosphate + 2 H+ + 1-monoglyceride (18:1) in the cytoplasm. lysoPA phosphatase (18:1), vacuolar membrane, encoded by DPP1 [YDR284C]. model.S(1658,1921) curated (PR #222)
- H2O + 1-monoglyceride (16:0) -> H+ + palmitate + glycerol in the cytoplasm. MAG lipase (1-16:0), lipid particle, encoded by YJU3 [YKL094W].
- H2O + 1-monoglyceride (16:1) -> H+ + palmitoleate + glycerol in the cytoplasm. MAG lipase (1-16:1), lipid particle, encoded by YJU3 [YKL094W].
- H2O + 1-monoglyceride (18:0) -> H+ + stearate + glycerol in the cytoplasm. MAG lipase (1-18:0), lipid particle, encoded by YJU3 [YKL094W].
- H2O + 1-monoglyceride (18:1) -> H+ + oleate + glycerol in the cytoplasm. MAG lipase (1-18:1), lipid particle, encoded by YJU3 [YKL094W].
- H2O + phosphatidylcholine (1-16:0, 2-16:1) -> H+ + palmitoleate + 1-acylglycerophosphocholine (16:0) in the cytoplasm. PC phospholipase A2 (1-16:0, 2-16:1), lipid particle, encoded by TGL4 [YKR089C].
- H2O + phosphatidylcholine (1-16:1, 2-16:1) -> H+ + palmitoleate + 1-acylglycerophosphocholine (16:1) in the cytoplasm. PC phospholipase A2 (1-16:1, 2-16:1), lipid particle, encoded by TGL4 [YKR089C].
- H2O + phosphatidylcholine (1-18:0, 2-16:1) -> H+ + palmitoleate + 1-acylglycerophosphocholine (18:0) in the cytoplasm. PC phospholipase A2 (1-18:0, 2-16:1), lipid particle, encoded by TGL4 [YKR089C].
- H2O + phosphatidylcholine (1-18:1, 2-16:1) -> H+ + palmitoleate + 1-acylglycerophosphocholine (18:1) in the cytoplasm. PC phospholipase A2 (1-18:1, 2-16:1), lipid particle, encoded by TGL4 [YKR089C].
- H2O + phosphatidylcholine (1-16:0, 2-18:1) -> H+ + oleate + 1-acylglycerophosphocholine (16:0) in the cytoplasm. PC phospholipase A2 (1-16:0, 2-18:1), lipid particle, encoded by TGL4 [YKR089C].
- H2O + phosphatidylcholine (1-16:1, 2-18:1) -> H+ + oleate + 1-acylglycerophosphocholine (16:1) in the cytoplasm. PC phospholipase A2 (1-16:1, 2-18:1), lipid particle, encoded by TGL4 [YKR089C].
- H2O + phosphatidylcholine (1-18:0, 2-18:1) -> H+ + oleate + 1-acylglycerophosphocholine (18:0) in the cytoplasm. PC phospholipase A2 (1-18:0, 2-18:1), lipid particle, encoded by TGL4 [YKR089C].
- H2O + phosphatidylcholine (1-18:1, 2-18:1) -> H+ + oleate + 1-acylglycerophosphocholine (18:1) in the cytoplasm. PC phospholipase A2 (1-18:1, 2-18:1), lipid particle, encoded by TGL4 [YKR089C].
- H2O + phosphatidylethanolamine (1-16:0, 2-16:1) -> H+ + palmitoleate + 1-acylglycerophosphoethanolamine (16:0) in the cytoplasm. PE phospholipase A2 (1-16:0, 2-16:1), lipid particle, encoded by TGL4 [YKR089C].
- H2O + phosphatidylethanolamine (1-16:1, 2-16:1) -> H+ + palmitoleate + 1-acylglycerophosphoethanolamine (16:1) in the cytoplasm. PE phospholipase A2 (1-16:1, 2-16:1), lipid particle, encoded by TGL4 [YKR089C].
- H2O + phosphatidylethanolamine (1-18:0, 2-16:1) -> H+ + palmitoleate + 1-acylglycerophosphoethanolamine (18:0) in the cytoplasm. PE phospholipase A2 (1-18:0, 2-16:1), lipid particle, encoded by TGL4 [YKR089C].
- H2O + phosphatidylethanolamine (1-18:1, 2-16:1) -> H+ + palmitoleate + 1-acylglycerophosphoethanolamine (18:1) in the cytoplasm. PE phospholipase A2 (1-18:1, 2-16:1), lipid particle, encoded by TGL4 [YKR089C].
- H2O + phosphatidylethanolamine (1-16:0, 2-18:1) -> H+ + oleate + 1-acylglycerophosphoethanolamine (16:0) in the cytoplasm. PE phospholipase A2 (1-16:0, 2-18:1), lipid particle, encoded by TGL4 [YKR089C].
- H2O + phosphatidylethanolamine (1-16:1, 2-18:1) -> H+ + oleate + 1-acylglycerophosphoethanolamine (16:1) in the cytoplasm. PE phospholipase A2 (1-16:1, 2-18:1), lipid particle, encoded by TGL4 [YKR089C].
- H2O + phosphatidylethanolamine (1-18:0, 2-18:1) -> H+ + oleate + 1-acylglycerophosphoethanolamine (18:0) in the cytoplasm. PE phospholipase A2 (1-18:0, 2-18:1), lipid particle, encoded by TGL4 [YKR089C].